Lysine degradation - Bifidobacterium bifidum BGN4
KEGG pathway bbf00310
Organism: Bifidobacterium bifidum BGN4 (Prokaryotes > Bacteria > Actinomycetota > Bifidobacterium)
The steps and any description are KEGG's general ones. This genome's genes are matched to them by orthology.
Class: Metabolism > Amino acid metabolism

Reactions:
  Enzyme N6-(dihydrolipoyl)lysine => Enzyme N6-(lipoyl)lysine. Enzyme N6-(dihydrolipoyl)lysine + NAD+ <=> Enzyme N6-(lipoyl)lysine + NADH + H+ (R07618, EC 1.8.1.4). Catalysed by dihydrolipoyl dehydrogenase: lpdA (BBB_0682).
  4-Trimethylammoniobutanal => 4-Trimethylammoniobutanoate. 4-Trimethylammoniobutanal + NAD+ + H2O <=> 4-Trimethylammoniobutanoate + NADH + H+ (R03283, EC 1.2.1.3). Catalysed by aldehyde dehydrogenase (NAD+): aldH (BBB_1346).

Compounds on the reference map, across all species:
Acetyl-CoA; 2-Oxoglutarate; Glycine; Succinate; L-Lysine; Thiamin diphosphate; Butanoyl-CoA; Acetoacetate; 2-Oxoadipate; Acetoacetyl-CoA; L-Pipecolate; 5-Aminopentanoate; N6-(L-1,3-Dicarboxypropyl)-L-lysine; (S)-2,3,4,5-Tetrahydropyridine-2-carboxylate; Carnitine; Glutarate; Glutaryl-CoA; D-Lysine; Crotonoyl-CoA; L-2-Aminoadipate; 5-Aminopentanamide; (R)-2-Hydroxyglutarate; (3S)-3,6-Diaminohexanoate; (S)-3-Hydroxybutanoyl-CoA; 4-Trimethylammoniobutanal; 4-Trimethylammoniobutanoate; (3S,5S)-3,5-Diaminohexanoate; Procollagen 5-hydroxy-L-lysine; (3S)-3-Hydroxy-N6,N6,N6-trimethyl-L-lysine; Cadaverine; Protein lysine; N6-Acetyl-L-lysine; 5-Acetamidopentanoate; (S)-2-Hydroxyglutarate; 6-Amino-2-oxohexanoate; 5-Oxopentanoate; 5-Phosphooxy-L-lysine; (S)-5-Amino-3-oxohexanoic acid; N6,N6,N6-Trimethyl-L-lysine; D-Lysopine; L-2-Aminoadipate 6-semialdehyde; Delta1-Piperideine-2-carboxylate; 5-(D-Galactosyloxy)-L-lysine-procollagen; (2R,5S)-2,5-Diaminohexanoate; L-3-Aminobutyryl-CoA; Protein N6-methyl-L-lysine; Protein N6,N6-dimethyl-L-lysine; Protein N6,N6,N6-trimethyl-L-lysine; 6-Acetamido-2-oxohexanoate; 2-Amino-5-oxohexanoate; [Dihydrolipoyllysine-residue succinyltransferase] S-glutaryldihydrolipoyllysine; 5-Aminopentanal; Enzyme N6-(lipoyl)lysine; Enzyme N6-(dihydrolipoyl)lysine; L-Hydroxylysine; 4-Carboxy-1-hydroxybutyryl-ThPP

Related pathways:
  Citrate cycle (TCA cycle); Lysine biosynthesis; Biotin metabolism
